One subsystem of EMBL GEMs Lactobacillus rapi DSM 19907 JCM 15042, a genome-scale metabolic model of Lactobacillus rapi DSM 19907 JCM 15042: 70 reactions and 59 genes.
The model file names no subsystems; reactions are grouped by the subsystem or pathway that their identifiers have in BiGG, VMH, KEGG or MetaCyc, so a group may be only a fragment of its pathway.

1. 5-dehydro-D-gluconate reductase, EC 1.1.1.69
   5-Dehydro-D-gluconate + H+ + NADPH ⇌ D-Gluconate + NADP+  (cytosol)
   Genes: WP_056983412.1

2. Gluconokinase, EC 2.7.1.12
   ATP + D-Gluconate → 6-Phospho-D-gluconate + ADP + H+  (cytosol)
   Genes: WP_056983160.1

3. Adenosine hydrolase, EC 3.2.2.8
   Adenosine + H2O → Adenine + D-Ribose  (cytosol)
   Genes: WP_056983322.1

4. Ribokinase, EC 2.7.1.15
   ATP + D-Ribose → ADP + H+ + Alpha-D-Ribose 5-phosphate  (cytosol)
   Genes: WP_054747556.1

5. Phosphopentomutase, EC 5.4.2, 5.4.2.2, 5.4.2.7
   Alpha-D-Ribose 1-phosphate ⇌ Alpha-D-Ribose 5-phosphate  (cytosol)
   Genes: WP_056983189.1

6. Ribose 5-phosphate phosphatase
   H2O + Alpha-D-Ribose 5-phosphate → Phosphate + D-Ribose  (cytosol)
   Genes: WP_054747483.1

7. Allantoate amidohydrolase, EC 3.5.3.9
   Allantoate + 2 H+ + 2 H2O → CO2 + 2 Ammonium + (-)-Ureidoglycolate  (cytosol)
   Genes: WP_054748252.1

8. N-acetyl-D-mannosamine kinase, EC 2.7.1.60
   N-Acetyl-D-mannosamine + ATP → N-Acetyl-D-mannosamine 6-phosphate + ADP + H+  (cytosol)
   Genes: WP_056981186.1

9. N-acetylmannosamine 6-phosphate epimerase, EC 5.1.3.9
   N-Acetyl-D-mannosamine 6-phosphate ⇌ N-Acetyl-D-glucosamine 6-phosphate  (cytosol)

10. L-fucose isomerase, EC 5.3.1.3
   D Arabinose ⇌ D-Ribulose  (cytosol)
   Genes: WP_056983138.1

11. L-arabinose isomerase, EC 5.3.1.4
   L-Arabinose ⇌ L-Ribulose  (cytosol)
   Genes: WP_054747469.1

12. L-ribulokinase (L-ribulose), EC 2.7.1.16
   ATP + L-Ribulose → ADP + H+ + L-Ribulose 5-phosphate  (cytosol)
   Genes: WP_054748586.1

13. L-ribulose-phosphate 4-epimerase, EC 5.1.3.4
   L-Ribulose 5-phosphate ⇌ D-Xylulose 5-phosphate  (cytosol)
   Genes: WP_054748588.1

14. Arginine deiminase, EC 3.5.3.6
   L-Arginine + H2O → L-Citrulline + Ammonium  (cytosol)
   Genes: WP_054748964.1

15. Cytidine hydrolase, EC 3.2.2.8
   Cytidine + H2O → Cytosine + D-Ribose  (cytosol)
   Genes: WP_054747837.1 or WP_056982243.1 or WP_056983322.1

16. Deoxyribokinase, EC 2.7.1.15
   ATP + Deoxyribose → 2-Deoxy-D-ribose 5-phosphate + ADP + H+  (cytosol)
   Genes: WP_054747548.1 or WP_054747556.1

17. Deoxyribose-phosphate aldolase, EC 4.1.2.4
   2-Deoxy-D-ribose 5-phosphate → Acetaldehyde + Glyceraldehyde 3-phosphate  (cytosol)
   Genes: WP_056981391.1 or WP_082622252.1

18. Tagatose-bisphosphate aldolase, EC 4.1.2.40
   D-Tagatose 1,6-biphosphate ⇌ Dihydroxyacetone phosphate + Glyceraldehyde 3-phosphate  (cytosol)
   Genes: WP_056983231.1

19. Glycerol-3-phosphate dehydrogenase (NADP), EC 1.1.1.94
   Glycerol 3-phosphate + NADP+ ⇌ Dihydroxyacetone phosphate + H+ + NADPH  (cytosol)
   Genes: WP_056981111.1

20. Phosphopentomutase 2 (deoxyribose), EC 5.4.2.7
   2-Deoxy-D-ribose 1-phosphate ⇌ 2-Deoxy-D-ribose 5-phosphate  (cytosol)
   Genes: WP_056983189.1

21. Beta-fructofuranosidase, EC 3.2.1.26
   H2O + Sucrose 6-phosphate → D-Fructose + D-Glucose 6-phosphate  (cytosol)
   Genes: WP_056983021.1

22. Hexokinase (D-fructose:ATP), EC 2.7.1.4
   ATP + D-Fructose → ADP + D-Fructose 6-phosphate + H+  (cytosol)
   Genes: WP_054747402.1

23. D-fructose 6-phosphate phosphatase
   D-Fructose 6-phosphate + H2O → D-Fructose + Phosphate  (cytosol)
   Genes: WP_054747483.1

24. Xylose isomerase, EC 5.3.1.5
   D-Glucose ⇌ D-Fructose  (cytosol)
   Genes: WP_056983447.1

25. Phosphoglucomutase, EC 5.4.2.5
   D-Glucose 1-phosphate ⇌ D-Glucose 6-phosphate  (cytosol)
   Genes: WP_054748380.1 or WP_056981076.1

26. Alpha,alpha-trehalose-phosphate synthase (UDP-forming), EC 2.4.1.15
   D-Glucose 6-phosphate + UDPglucose → H+ + Alpha,alpha'-Trehalose 6-phosphate + UDP  (cytosol)

27. Trehalose-6-phosphate hydrolase, EC 3.2.1.93
   H2O + Alpha,alpha'-Trehalose 6-phosphate → D-Glucose 6-phosphate + D-Glucose  (cytosol)
   Genes: WP_056982534.1

28. A-galactosidase (melibiose), EC 3.2.1.22
   H2O + Melibiose → D-Galactose + D-Glucose  (cytosol)
   Genes: WP_056982473.1 or WP_056983310.1

29. Galactokinase, EC 2.7.1.6
   ATP + D-Galactose ⇌ ADP + Alpha-D-Galactose 1-phosphate + H+  (cytosol)
   Genes: WP_056981170.1

30. Glucarate dehydratase, EC 4.2.1.40
   D-Glucarate → 5-Dehydro-4-deoxy-D-glucarate + H2O  (cytosol)
   Genes: WP_056982050.1

31. 5-dehydro-4-deoxyglucarate aldolase, EC 4.1.2.20
   5-Dehydro-4-deoxy-D-glucarate → 2-Hydroxy-3-oxopropanoate + Pyruvate  (cytosol)

32. Hydroxypyruvate isomerase, EC 5.3.1.22
   Hydroxypyruvate ⇌ 2-Hydroxy-3-oxopropanoate  (cytosol)

33. Methylisocitrate lyase, EC 4.1.3.30
   Methylisocitrate ⇌ Pyruvate + Succinate  (cytosol)

34. Galactitol-1-phosphate dehydrogenase, EC 1.1.1.251, 1.1.1.
   Galactitol 1-phosphate + NAD+ ⇌ H+ + NADH + D-Tagatose 6-phosphate  (cytosol)

35. Phosphofructokinase, EC 2.7.1.56
   ATP + D-Tagatose 6-phosphate → ADP + H+ + D-Tagatose 1,6-biphosphate  (cytosol)

36. Glucuronate isomerase (D-glucuronate), EC 5.3.1.12
   D-Glucuronate ⇌ D-Fructuronate  (cytosol)
   Genes: WP_056983377.1

37. Mannonate oxidoreductase, EC 1.1.1.57
   D-Mannonate + NAD+ ⇌ D-Fructuronate + H+ + NADH  (cytosol)
   Genes: WP_056983378.1

38. Glucuronate isomerase (D-galacturonate), EC 5.3.1.12
   D-Galacturonate ⇌ D-Tagaturonate  (cytosol)
   Genes: WP_056983377.1

39. 3-hydroxyadipyl-CoA dehydrogenase (NAD+), EC 1.1.1.35
   (3S)-3-Hydroxyadipyl-CoA + NAD+ ⇌ H+ + NADH + 3-Oxoadipyl-CoA  (cytosol)

40. Hydroxypyruvate reductase (NADH), EC 1.1.1.81
   H+ + Hydroxypyruvate + NADH → (R)-Glycerate + NAD+  (cytosol)
   Genes: WP_054747015.1 or WP_056981356.1 or WP_056983396.1

41. B-galactosidase, EC 3.2.1.23
   H2O + Lactose → D-Galactose + D-Glucose  (cytosol)
   Genes: WP_054748984.1 or WP_056983305.1

42. B-galactosidase, EC 3.2.1.23
   H2O + Lactose → D-Galactose + D-Glucose  (periplasm)

43. 2-methylcitrate synthase, EC 2.3.3.5
   H2O + Oxaloacetate + Propanoyl-CoA → 2-Methylcitrate + CoA + H+  (cytosol)

44. 2-methylcitrate dehydratase, EC 4.2.1.79
   2-Methylcitrate → Cis-2-Methylaconitate + H2O  (cytosol)

45. 2-methylisocitrate dehydratase, EC 4.2.1.99
   Cis-2-Methylaconitate + H2O ⇌ Methylisocitrate  (cytosol)
   Genes: WP_056982316.1

46. Maltodextrin glucosidase (maltoheptaose), EC 3.2.1.20
   H2O + Maltoheptaose → D-Glucose + Maltohexaose  (cytosol)
   Genes: WP_056982288.1 or WP_056982473.1

47. Maltodextrin glucosidase (maltohexaose), EC 3.2.1.20
   H2O + Maltohexaose → D-Glucose + Maltopentaose  (cytosol)
   Genes: WP_056982288.1 or WP_056982473.1

48. Maltodextrin glucosidase (maltopentaose), EC 3.2.1.74
   H2O + Maltopentaose → D-Glucose + Maltotetraose  (cytosol)
   Genes: WP_056982288.1 or WP_056982473.1

49. Maltodextrin glucosidase (maltotetraose)
   H2O + Maltotetraose → D-Glucose + Maltotriose  (cytosol)
   Genes: WP_056982288.1 or WP_056982473.1

50. Maltodextrin glucosidase (maltotriose), EC 3.2.1.20
   H2O + Maltotriose → D-Glucose + Maltose  (cytosol)
   Genes: WP_056982288.1 or WP_056982473.1

51. D-mannonate hydrolyase, EC 4.2.1.8
   D-Mannonate → 2-Dehydro-3-deoxy-D-gluconate + H2O  (cytosol)
   Genes: WP_054746777.1

52. 2-dehydro-3-deoxygluconokinase, EC 2.7.1.45
   2-Dehydro-3-deoxy-D-gluconate + ATP → 2-Dehydro-3-deoxy-D-gluconate 6-phosphate + ADP + H+  (cytosol)
   Genes: WP_054749103.1

53. 2-oxopent-4-enoate hydratase, EC 4.2.1.80
   H2O + 2-Oxopent-4-enoate → 4-Hydroxy-2-oxopentanoate  (cytosol)
   Genes: WP_054747683.1

54. Phosphoglycolate phosphatase, EC 3.1.3.18
   2-Phosphoglycolate + H2O → Glycolate + Phosphate  (cytosol)
   Genes: WP_056982230.1 or WP_082622159.1

55. Glycolate oxidase
   Glycolate + Ubiquinone-8 → Glyoxylate + Ubiquinol-8  (cytosol)
   Genes: WP_056981869.1

56. Glycolate oxidase
   Glycolate + Menaquinone 8 → Glyoxylate + Menaquinol 8  (cytosol)
   Genes: WP_056981869.1

57. Glycolate oxidase
   2-Demethylmenaquinone 8 + Glycolate → 2-Demethylmenaquinol 8 + Glyoxylate  (cytosol)
   Genes: WP_056981869.1

58. Phosphomannomutase, EC 5.4.2.8
   D-Mannose 1-phosphate ⇌ D-Mannose 6-phosphate  (cytosol)
   Genes: WP_056983352.1

59. Mannose 6-phosphate phosphatase
   H2O + D-Mannose 6-phosphate → D-Mannose + Phosphate  (cytosol)
   Genes: WP_054747483.1 or WP_056982881.1

60. Propanediol dehydratase, EC 4.2.1.28
   (S)-Propane-1,2-diol → H2O + Propanal  (cytosol)
   Genes: WP_054748925.1 and WP_054748926.1 and WP_054748927.1

61. Phosphate acetyltransferase, EC 2.3.1.8
   Phosphate + Propanoyl-CoA → CoA + Propanoyl phosphate  (cytosol)
   Genes: WP_056981084.1

62. Propionate kinase, EC 2.7.2.15
   ADP + Propanoyl phosphate ⇌ ATP + Propionate (n-C3:0)  (cytosol)
   Genes: WP_056981244.1 or WP_056982888.1

63. Sucrose hydrolyzing enzyme, EC 3.2.1.48
   H2O + Sucrose → D-Fructose + D-Glucose  (cytosol)
   Genes: WP_056982288.1 or WP_056983021.1

64. UDPglucose 4-epimerase, EC 5.1.3.2
   UDPglucose ⇌ UDPgalactose  (cytosol)
   Genes: WP_056981169.1 or WP_082622102.1

65. Uridine hydrolase, EC 3.2.2.3
   H2O + Uridine → D-Ribose + Uracil  (cytosol)
   Genes: WP_054747837.1 or WP_056982243.1 or WP_056983322.1

66. Xylose isomerase, EC 5.3.1.5
   D-Xylose ⇌ D-Xylulose  (cytosol)
   Genes: WP_056983447.1

67. Xylulokinase, EC 2.7.1.17
   ATP + D-Xylulose → ADP + H+ + D-Xylulose 5-phosphate  (cytosol)
   Genes: WP_054748409.1

68. Glycerol-3-phosphatase, EC 3.1.3.21
   Glycerol 3-phosphate + H2O → Glycerol + Phosphate  (cytosol)
   Genes: WP_054747483.1

69. Glycerol dehydrogenase, EC 1.1.1.6
   Glycerol + NAD+ → Dihydroxyacetone + H+ + NADH  (cytosol)
   Genes: WP_056982501.1

70. Glycerol kinase, EC 2.7.1.30
   ATP + Glycerol → ADP + Glycerol 3-phosphate + H+  (cytosol)
   Genes: WP_054746630.1 or WP_056982262.1

Genes: WP_056983412.1, WP_056983322.1, WP_054748252.1, WP_056981186.1, WP_056983138.1, WP_054747469.1, WP_054748964.1, WP_054747837.1, WP_056982243.1, WP_054749103.1, WP_054747548.1, WP_054747556.1, WP_056981391.1, WP_082622252.1, WP_054747483.1, WP_056983021.1, WP_056981111.1, WP_056981170.1, WP_056982473.1, WP_056983310.1, WP_056982050.1, WP_056982501.1, WP_056981869.1, WP_054746630.1, WP_056982262.1, WP_056983160.1, WP_056983377.1, WP_054747402.1, WP_054747015.1, WP_056981356.1, WP_056983396.1, WP_054748984.1, WP_056983305.1, WP_056983378.1, WP_056982316.1, WP_056982288.1, WP_056982881.1, WP_054746777.1, WP_054747683.1, WP_056982230.1, WP_082622159.1, WP_054748380.1, WP_056981076.1, WP_056983352.1, WP_056981244.1, WP_056982888.1, WP_054748925.1, WP_054748926.1, WP_054748927.1, WP_056983189.1, WP_056981084.1, WP_054748586.1, WP_054748588.1, WP_056983231.1, WP_056982534.1, WP_056981169.1, WP_082622102.1, WP_056983447.1, WP_054748409.1

Subsystem: Alternate Carbon Metabolism